One subsystem of EMBL GEMs Prevotella ruminicola 23 Bryant 23, a genome-scale metabolic model of Prevotella ruminicola 23 Bryant 23: 22 reactions and 11 genes.
The model file names no subsystems; reactions are grouped by the subsystem or pathway that their identifiers have in BiGG, VMH, KEGG or MetaCyc, so a group may be only a fragment of its pathway.

1. Calcium / sodium antiporter (1:1)
   Calcium [cytosol] + Sodium [periplasm] <=> Sodium [cytosol] + Calcium [periplasm]
   Genes: PRU_RS01240

2. Cadmium (+2) transport in via permease (no H+)
   Cadmium [periplasm] => Cadmium [cytosol]
   Genes: PRU_RS01385

3. Chloride transport out via proton antiport (2:1) (periplasm)
   H+ [cytosol] + 2 Chloride [periplasm] => 2 Chloride [cytosol] + H+ [periplasm]
   Genes: PRU_RS01155

4. Cobalt transport in via permease (no H+)
   Co2+ [periplasm] => Co2+ [cytosol]
   Genes: PRU_RS01385

5. Copper transport in via permease (no H+)
   Cu2+ [periplasm] => Cu2+ [cytosol]
   Genes: PRU_RS01385

6. Iron (II) transport via ABC system (periplasm)
   ATP [cytosol] + H2O [cytosol] + Fe2+ [periplasm] => ADP [cytosol] + Fe2+ [cytosol] + H+ [cytosol] + Phosphate [cytosol]
   Genes: era or ychF

7. Iron (+2) transport in via permease (no H+)
   Fe2+ [periplasm] => Fe2+ [cytosol]
   Genes: PRU_RS01385

8. Fe-enterobactin transport via ABC system (periplasm), EC 3.6.3.34
   ATP [cytosol] + H2O [cytosol] + Fe-enterobactin [periplasm] => ADP [cytosol] + Fe-enterobactin [cytosol] + H+ [cytosol] + Phosphate [cytosol]

9. Fe-enterobactin reduction (Fe(III)-unloading)
   Flavin adenine dinucleotide reduced + 2 Fe-enterobactin => 2 Enterochelin + Flavin adenine dinucleotide oxidized + 2 Fe2+ + 2 H+  (cytosol)

10. Enterochelin transport (secretion periplasm)
   Enterochelin [periplasm] + H+ [periplasm] => H+ [cytosol] + Enterochelin [extracellular space]

11. Potassium transport in via proton symport (periplasm)
   H+ [periplasm] + Potassium [periplasm] => H+ [cytosol] + Potassium [cytosol]
   Genes: trkA or (PRU_RS14780 and trkA)

12. Magnesium (Mg+2) ABC transporter (ubtake, periplasm), EC 3.6.3.2
   ATP [cytosol] + H2O [cytosol] + Magnesium [periplasm] => ADP [cytosol] + H+ [cytosol] + Magnesium [cytosol] + Phosphate [cytosol]
   Genes: PRU_RS13630 or PRU_RS10370

13. Manganese transport in via permease (no H+)
   Mn2+ [periplasm] => Mn2+ [cytosol]
   Genes: PRU_RS01385

14. Sodium transport out via proton antiport (cytoplasm to periplasm)
   Sodium [cytosol] + H+ [periplasm] => H+ [cytosol] + Sodium [periplasm]
   Genes: PRU_RS00255

15. Ammonia reversible transport (periplasm)
   Ammonium [periplasm] <=> Ammonium [cytosol]
   Genes: none (spontaneous)

16. Nickle (Ni+2) transport out via proton antiport (periplasm)
   Nickel [cytosol] + H+ [periplasm] => H+ [cytosol] + Nickel [periplasm]

17. Salmochelin S4 Fe III transport via ABC system periplasm
   ATP [cytosol] + H2O [cytosol] + Salmochelin-S4-Fe-III [periplasm] => ADP [cytosol] + H+ [cytosol] + Phosphate [cytosol] + Salmochelin-S4-Fe-III [cytosol]

18. Salmochelin S4 Fe III reduction Fe III unloading
   Flavin adenine dinucleotide reduced + 2 Salmochelin-S4-Fe-III => Flavin adenine dinucleotide oxidized + 2 Fe2+ + 2 H+ + 2 Salmochelin-S4  (cytosol)

19. Salmochelin S4 transport secretion periplasm
   H+ [periplasm] + Salmochelin-S4 [periplasm] => H+ [cytosol] + Salmochelin-S4 [extracellular space]

20. Sulfate transport in via proton symport (periplasm to cytoplasm)
   H+ [periplasm] + Sulfate [periplasm] => H+ [cytosol] + Sulfate [cytosol]

21. Zinc (Zn+2) ABC transporter, efflux (periplasm), EC 3.6.3.5
   ATP [cytosol] + H2O [cytosol] + Zinc [cytosol] => ADP [cytosol] + H+ [cytosol] + Phosphate [cytosol] + Zinc [periplasm]
   Genes: PRU_RS01290

22. Zinc transport in via permease (no H+)
   Zinc [periplasm] => Zinc [cytosol]
   Genes: PRU_RS01385

Subsystem: Inorganic Ion Transport and Metabolism